Draft network merged draft: Tyrosine, Tryptophan, and Phenylalanine Metabolism
Organism: Ralstonia pseudosolanacearum GMI1000
17 reactions.
The model file names no subsystems; reactions are grouped by the subsystem or pathway that their identifiers have in BiGG, VMH, KEGG or MetaCyc, so a group may be only a fragment of its pathway.

1. Indole-3-glycerol-phosphate synthase, EC 4.1.1.48
   H+ + 1-(2-Carboxyphenylamino)-1-deoxy-D-ribulose 5-phosphate -> CO2 + C'-(3-Indolyl)-glycerol 3-phosphate + H2O  (cytosol)

2. 3-deoxy-D-arabino-heptulosonate 7-phosphate synthetase, EC 2.5.1.54
   Phosphoenolpyruvate + D-Erythrose 4-phosphate + H2O -> 2-Dehydro-3-deoxy-D-arabino-heptonate 7-phosphate + Phosphate  (cytosol)

3. 3-dehydroquinate synthase, EC 4.2.3.4
   2-Dehydro-3-deoxy-D-arabino-heptonate 7-phosphate -> 3-Dehydroquinate + Phosphate  (cytosol)

4. Quinate dehydrogenase, EC 1.1.1.24, 1.1.1.282
   NAD+ + Quinate <-> 3-Dehydroquinate + 2 H+ + NADH  (cytosol)

5. Tryptophan synthase (indole), EC 4.2.1.122, 4.2.1.20
   Indole + L-Serine -> L-Tryptophan + H2O  (cytosol)

6. Shikimate dehydrogenase, EC 1.1.1.25, 1.1.1.282
   H+ + 3-Dehydroshikimate + NADPH <-> NADP+ + Shikimate  (cytosol)

7. Shikimate kinase, EC 2.7.1.71
   ATP C10H12N5O13P3 + Shikimate -> ADP C10H12N5O10P2 + Shikimate 5-phosphate + H+  (cytosol)

8. 3-phosphoshikimate 1-carboxyvinyltransferase, EC 2.5.1.19
   Shikimate 5-phosphate + Phosphoenolpyruvate <-> Phosphate + 5-O-(1-Carboxyvinyl)-3-phosphoshikimate  (cytosol)

9. Chorismate synthase, EC 4.2.3.5
   5-O-(1-Carboxyvinyl)-3-phosphoshikimate -> Phosphate + Chorismate  (cytosol)

10. Chorismate mutase, EC 5.4.99.5
   Chorismate -> Prephenate  (cytosol)

11. Prephenate dehydrogenase, EC 1.3.1.12
   NAD+ + Prephenate -> CO2 + NADH + 3-(4-Hydroxyphenyl)pyruvate  (cytosol)

12. Tyrosine transaminase  irreversible, EC 2.6.1.1, 2.6.1.5, 2.6.1.57
   L-Glutamate + 3-(4-Hydroxyphenyl)pyruvate -> 2-Oxoglutarate + L-Tyrosine  (cytosol)

13. Phenylalanine transaminase, EC 2.6.1.1, 2.6.1.5, 2.6.1.57
   L-Phenylalanine + 2-Oxoglutarate <-> Phenylpyruvate + L-Glutamate  (cytosol)

14. Tyrosine transaminase, EC 2.6.1.1, 2.6.1.5, 2.6.1.57
   2-Oxoglutarate + L-Tyrosine <-> L-Glutamate + 3-(4-Hydroxyphenyl)pyruvate  (cytosol)

15. Prephenate dehydratase, EC 4.2.1.51, 4.2.1.91
   H+ + Prephenate -> CO2 + Phenylpyruvate + H2O  (cytosol)

16. Anthranilate synthase, EC 4.1.3.27
   L-Glutamine + Chorismate -> H+ + Anthranilate + L-Glutamate + Pyruvate  (cytosol)

17. Anthranilate phosphoribosyltransferase, EC 2.4.2.18
   Anthranilate + 5-Phospho-alpha-D-ribose 1-diphosphate -> Diphosphate + N-(5-Phospho-D-ribosyl)anthranilate  (cytosol)